Galactose Degradation/Leloir Pathway (SMP0429583)

Organism: Campylobacter showae CSUNSWCD
Category: Metabolite Pathway / Metabolic
Propagated by homology from SMP0000903

Summary:
The degradation of galactose, also known as Leloir pathway, requires 3 main enzymes once Beta-D-galactose has been converted to galactose through an Aldose-1-epimerase. These are: galactokinase , galactose-1-phosphate uridylyltransferase and UDP-glucose 4-epimerase. Beta-D-galactose can be uptaken from the environment through a galactose proton symporter. It can also be produced by lactose degradation involving a lactose permease to uptake lactose from the environment and a beta-galactosidase to turn lactose into Beta-D-galactose. Galactose is degraded through the following process: Beta-D-galactose is introduced into the cytoplasm through a galactose proton symporter, or it can be synthesized from an alpha lactose that is introduced into the cytoplasm through a lactose permease. Alpha lactose interacts with water through a beta-galactosidase resulting in a beta-D-glucose and beta-D-galactose. Beta-D-galactose is isomerized into D-galactose. D-Galactose undergoes phosphorylation through a galactokinase, hence producing galactose 1 phosphate. On the other side of the pathway, a gluose-1-phosphate (product of the interaction of alpha-D-glucose 6-phosphate with a phosphoglucomutase resulting in a alpha-D-glucose-1-phosphate, an isomer of Glucose 1-phosphate, or an isomer of Beta-D-glucose 1-phosphate) interacts with UTP and a hydrogen ion in order to produce a uridine diphosphate glucose. This is followed by the interaction of galactose-1-phosphate with an established amount of uridine diphosphate glucose through a galactose-1-phosphate uridylyltransferase, which in turn output a glucose-1-phosphate and a uridine diphosphate galactose. The glucose -1-phosphate is transformed into a uridine diphosphate glucose through UTP--glucose-1-phosphate uridylyltransferase. The product, uridine diphosphate glucose, can undergo a reversible reaction in which it can be turned into uridine diphosphategalactose through an UDP-glucose 4-epimerase, and so the cycle can keep going as long as more lactose or galactose is imported into the cell.